Model Exported from COBRA Toolbox (emilpaulitz/PCM): Lysine biosynthesis
Organism: an organism or community that the file does not name
21 reactions and 7 genes.

1. ATP:L-aspartate 4-phosphotransferase, EC 2.7.2.4
   Adenosine 5-triphosphate + Aspartate + 42.631 prot_G00725 -> Adenosine 5-diphosphate + Aspartyl-4-phosphate  (chloroplast)
   Genes: ATYo_0_3G11090
   Rhea 23776, 23777; KEGG R00480; MetaNetX MNXR96085

2. L-Aspartate-4-semialdehyde:NADP+ oxidoreductase (phosphorylating) (reversible), EC 1.2.1.11
   NADPH + H+, proton + Aspartyl-4-phosphate + 0.447846 prot_standard -> NADP+ + Orthophosphate + Aspartate 4-semialdehyde  (chloroplast)
   Rhea 24284, 24285; KEGG R02291; MetaNetX MNXR96039

3. L-Homoserine:NAD+ oxidoreductase (reversible), EC 1.1.1.3
   NADH + H+, proton + Aspartate 4-semialdehyde + 0.157353 prot_G00997 -> Homoserine + NAD+  (chloroplast)
   Genes: ATYo_0_4G27170
   Rhea 15757, 15758; KEGG R01773; MetaNetX MNXR100735

4. L-Homoserine:NAD+ oxidoreductase, EC 1.1.1.3
   Homoserine + NAD+ + 0.157353 prot_G00997 -> NADH + H+, proton + Aspartate 4-semialdehyde  (chloroplast)
   Genes: ATYo_0_4G27170
   Rhea 15757, 15758; KEGG R01773; MetaNetX MNXR100735

5. L-homoserine:NADP+ oxidoreductase (reversible), EC 1.1.1.3
   NADPH + H+, proton + Aspartate 4-semialdehyde + 0.157353 prot_G00997 -> NADP+ + Homoserine  (chloroplast)
   Genes: ATYo_0_4G27170
   Rhea 15761, 15762; KEGG R01775; MetaNetX MNXR100734

6. L-homoserine:NADP+ oxidoreductase, EC 1.1.1.3
   NADP+ + Homoserine + 0.157353 prot_G00997 -> NADPH + H+, proton + Aspartate 4-semialdehyde  (chloroplast)
   Genes: ATYo_0_4G27170
   Rhea 15761, 15762; KEGG R01775; MetaNetX MNXR100734

7. 2,3,4,5-tetrahydrodipicolinate:NAD+ 4-oxidoreductase (reversible), EC 1.17.1.8
   NADH + H+, proton + (2S,4S)-4-Hydroxy-2,3,4,5-tetrahydrodipicolinate + 0.407341 prot_G00572 -> H2O, water + 2,3,4,5-Tetrahydrodipicolinate + NAD+  (chloroplast)
   Genes: ATYo_0_2G42480
   Rhea 35323, 35324; KEGG R04198; MetaNetX MNXR108727

8. 2,3,4,5-tetrahydrodipicolinate:NAD+ 4-oxidoreductase, EC 1.17.1.8
   H2O, water + 2,3,4,5-Tetrahydrodipicolinate + NAD+ + 0.407341 prot_G00572 -> NADH + H+, proton + (2S,4S)-4-Hydroxy-2,3,4,5-tetrahydrodipicolinate  (chloroplast)
   Genes: ATYo_0_2G42480
   Rhea 35323, 35324; KEGG R04198; MetaNetX MNXR108727

9. 2,3,4,5-tetrahydrodipicolinate:NAD+ 4-oxidoreductase (reversible), EC 1.17.1.8
   NADH + H+, proton + (2S,4S)-4-Hydroxy-2,3,4,5-tetrahydrodipicolinate + 0.417434 prot_G00830 -> H2O, water + 2,3,4,5-Tetrahydrodipicolinate + NAD+  (chloroplast)
   Genes: ATYo_0_3G54600
   Rhea 35323, 35324; KEGG R04198; MetaNetX MNXR108727

10. 2,3,4,5-tetrahydrodipicolinate:NAD+ 4-oxidoreductase, EC 1.17.1.8
   H2O, water + 2,3,4,5-Tetrahydrodipicolinate + NAD+ + 0.417434 prot_G00830 -> NADH + H+, proton + (2S,4S)-4-Hydroxy-2,3,4,5-tetrahydrodipicolinate  (chloroplast)
   Genes: ATYo_0_3G54600
   Rhea 35323, 35324; KEGG R04198; MetaNetX MNXR108727

11. 2,3,4,5-tetrahydrodipicolinate:NADP+ 4-oxidoreductase (reversible), EC 1.17.1.8
   NADPH + H+, proton + (2S,4S)-4-Hydroxy-2,3,4,5-tetrahydrodipicolinate + 0.407341 prot_G00572 -> H2O, water + NADP+ + 2,3,4,5-Tetrahydrodipicolinate  (chloroplast)
   Genes: ATYo_0_2G42480
   Rhea 35331, 35332; KEGG R04199; MetaNetX MNXR148597

12. 2,3,4,5-tetrahydrodipicolinate:NADP+ 4-oxidoreductase, EC 1.17.1.8
   H2O, water + NADP+ + 2,3,4,5-Tetrahydrodipicolinate + 0.407341 prot_G00572 -> NADPH + H+, proton + (2S,4S)-4-Hydroxy-2,3,4,5-tetrahydrodipicolinate  (chloroplast)
   Genes: ATYo_0_2G42480
   Rhea 35331, 35332; KEGG R04199; MetaNetX MNXR148597

13. 2,3,4,5-tetrahydrodipicolinate:NADP+ 4-oxidoreductase (reversible), EC 1.17.1.8
   NADPH + H+, proton + (2S,4S)-4-Hydroxy-2,3,4,5-tetrahydrodipicolinate + 0.417434 prot_G00830 -> H2O, water + NADP+ + 2,3,4,5-Tetrahydrodipicolinate  (chloroplast)
   Genes: ATYo_0_3G54600
   Rhea 35331, 35332; KEGG R04199; MetaNetX MNXR148597

14. 2,3,4,5-tetrahydrodipicolinate:NADP+ 4-oxidoreductase, EC 1.17.1.8
   H2O, water + NADP+ + 2,3,4,5-Tetrahydrodipicolinate + 0.417434 prot_G00830 -> NADPH + H+, proton + (2S,4S)-4-Hydroxy-2,3,4,5-tetrahydrodipicolinate  (chloroplast)
   Genes: ATYo_0_3G54600
   Rhea 35331, 35332; KEGG R04199; MetaNetX MNXR148597

15. LL-2,6-diaminoheptanedioate:2-oxoglutarate aminotransferase (reversible), EC 2.6.1.83
   H2O, water + Glutamate + H+, proton + 2,3,4,5-Tetrahydrodipicolinate + 0.614898 prot_G01022 -> alpha-Ketoglutarate, 2-Oxoglutarate + Diaminopimelate  (chloroplast)
   Genes: ATYo_0_4G41110
   Rhea 23988, 23989; KEGG R07613; MetaNetX MNXR97144

16. LL-2,6-diaminoheptanedioate:2-oxoglutarate aminotransferase, EC 2.6.1.83
   alpha-Ketoglutarate, 2-Oxoglutarate + Diaminopimelate + 0.614898 prot_G01022 -> H2O, water + Glutamate + H+, proton + 2,3,4,5-Tetrahydrodipicolinate  (chloroplast)
   Genes: ATYo_0_4G41110
   Rhea 23988, 23989; KEGG R07613; MetaNetX MNXR97144

17. LL-2,6-Diaminoheptanedioate 2-epimerase, EC 5.1.1.7
   Diaminopimelate + 0.0704905 prot_G00738 -> meso-Diaminopimelate  (chloroplast)
   Genes: ATYo_0_3G48720
   Rhea 15393, 15394; KEGG R02735; MetaNetX MNXR97143

18. LL-2,6-Diaminoheptanedioate 2-epimerase (reversible), EC 5.1.1.7
   meso-Diaminopimelate + 0.0704905 prot_G00738 -> Diaminopimelate  (chloroplast)
   Genes: ATYo_0_3G48720
   Rhea 15393, 15394; KEGG R02735; MetaNetX MNXR97143

19. L-Aspartate-4-semialdehyde:NADP+ oxidoreductase (phosphorylating), EC 1.2.1.11
   NADP+ + Orthophosphate + Aspartate 4-semialdehyde + 0.447846 prot_standard -> NADPH + H+, proton + Aspartyl-4-phosphate  (chloroplast)
   Rhea 24284, 24285; KEGG R02291; MetaNetX MNXR96039

20. ATP:L-aspartate 4-phosphotransferase, EC 2.7.2.4
   Adenosine 5-triphosphate + Aspartate + 69.8473 prot_G00997 -> Adenosine 5-diphosphate + Aspartyl-4-phosphate  (chloroplast)
   Genes: ATYo_0_4G27170
   Rhea 23776, 23777; KEGG R00480; MetaNetX MNXR96085

21. ATP:L-aspartate 4-phosphotransferase, EC 2.7.2.4
   Adenosine 5-triphosphate + Aspartate + 43.3834 prot_G01387 -> Adenosine 5-diphosphate + Aspartyl-4-phosphate  (chloroplast)
   Genes: ATYo_0_5G21060
   Rhea 23776, 23777; KEGG R00480; MetaNetX MNXR96085